Synthesis and degradation of ketone bodies in Listeria monocytogenes FSL R2-561
Subsystem of Path2Models BMID000000142416, a genome-scale metabolic model of Listeria monocytogenes FSL R2-561. It holds 2 reactions and 2 genes.
The model assigns no subsystems; reactions are grouped by the KEGG pathway of their KEGG reaction, so a group may be only a fragment of its pathway. Arrows are two-way because the pipeline did not curate directions.

1. acetyl-CoA:acetoacetyl-CoA C-acetyltransferase (thioester-hydrolysing, carboxymethyl-forming), EC 2.3.3.10, 4.1.3.5
   H(+) + CoA + (3S)-3-hydroxy-3-methylglutaryl-CoA(5-) <=> acetoacetyl-CoA(4-) + H2O + acetyl-CoA(4-)  (intracellular)
   Genes: LMKG_00800

2. Acetyl-CoA:acetyl-CoA C-acetyltransferase, EC 2.3.1.16, 2.3.1.9
   CoA + acetoacetyl-CoA(4-) <=> 2 acetyl-CoA(4-)  (intracellular)
   Genes: LMKG_00801